One subsystem of SRR9275282.asm1 (Gibbons-Lab/2021_microbiome_course_data), a genome-scale metabolic model of an organism or community that the file does not name: 6 reactions and 5 genes.
The model file names no subsystems; reactions are grouped by the subsystem or pathway that their identifiers have in BiGG, VMH, KEGG or MetaCyc, so a group may be only a fragment of its pathway.

1. Acetyl-CoA synthase (propionate), EC 6.2.1.17
   ATP + CoA + Propionate (n-C3:0) => AMP + Propanoyl-CoA + Diphosphate  (cytosol)
   Genes: k141_190_4
   MetaNetX MNXR95222

2. PACPT_1
   CoA + Propionyladenylate <=> AMP + Propanoyl-CoA  (cytosol)
   Genes: k141_190_4

3. Propionyl-CoA carboxylase, EC 6.4.1.3
   ATP + Bicarbonate + Propanoyl-CoA => ADP + H+ + (S)-Methylmalonyl-CoA + Phosphate  (cytosol)
   Genes: k141_204_30 or k141_212_1 or k141_272_13
   Rhea 23720, 23721; KEGG R01859; MetaNetX MNXR103100

4. PPNDH2
   FAD + Propanoyl-CoA <=> FADH2 + Propenoyl-CoA  (cytosol)
   Genes: k141_256_31

5. APAT_1
   ATP + Propionate (n-C3:0) <=> Propionyladenylate + Diphosphate  (cytosol)
   Genes: k141_190_4

6. (S)-Methylmalonate semialdehyde:NAD+ oxidoreductase (CoA-propanoylating), EC 1.2.1.27
   CoA + (S)-Methylmalonate semialdehyde + NAD+ => CO2 + NADH + Propanoyl-CoA  (cytosol)
   Genes: k141_256_31
   Rhea 31047, 31048; KEGG R00935; MetaNetX MNXR101666

Subsystem: Propanoate metabolism